Carbohydrates and related molecules in an organism or community that the file does not name
Subsystem of GCF_017751225.1 (allons42/eBiota), a genome-scale metabolic model of an organism or community that the file does not name. It holds 6 reactions and 2 genes.
The model file names no subsystems; reactions are grouped by the subsystem or pathway that their identifiers have in BiGG, VMH, KEGG or MetaCyc, so a group may be only a fragment of its pathway.

1. Arabinose reductase (ARABRr), EC 1.1.1.2, 1.1.1.21
   L-Arabinose + H+ + Nicotinamide adenine dinucleotide phosphate - reduced <=> Nicotinamide adenine dinucleotide phosphate + L Arabinitol  (cytosol)
   Genes: WP_012671467.1

2. Beta glucosidase  cellobiose (BG_CELLB), EC 3.2.1.21, 3.2.1.74
   H2O + Cellobiose => 2 D-Glucose  (extracellular space)
   Genes: WP_047117250.1

3. Beta glucosidase  methyl alpha D glucoside (BG_MADG), EC 3.2.1.21
   H2O + Alpha Methyl D glucoside => D-Glucose + Methanol  (extracellular space)
   Genes: WP_047117250.1

4. Beta glucosidase (BG_MBDG), EC 3.2.1.21
   H2O + Beta Methylglucoside => D-Glucose + Methanol  (extracellular space)
   Genes: WP_047117250.1

5. Salicin 6 phosphate glucohydrolase (S6PG), EC 3.2.1.86
   H2O + Salicin 6-phosphate => D-Glucose 6-phosphate + 2 Hydroxymethyl phenol  (cytosol)

6. Succinate dehydrogenase (SUCD5_BS)
   Flavin adenine dinucleotide reduced [cytosol] + 2 H+ [extracellular space] + Menaquinone 7 [cytosol] => Flavin adenine dinucleotide oxidized [cytosol] + 2 H+ [cytosol] + Menaquinol 7 [cytosol]

Genes: WP_012671467.1, WP_047117250.1